A3R16 (sirno/niche_expansion_data): 4 hydroxyphenylacetate catabolism
Organism: an organism or community that the file does not name
4 reactions and 2 genes.
The model file names no subsystems; reactions are grouped by the subsystem or pathway that their identifiers have in BiGG, VMH, KEGG or MetaCyc, so a group may be only a fragment of its pathway.

1. 4 hydroxyphenylacetate 3 monooxygenase FADH2 (4HOXPACMOF), EC 1.14.14.9
   Flavin adenine dinucleotide reduced + O2 + 4-Hydroxyphenylacetate → Flavin adenine dinucleotide oxidized + H2O + 3-4-Dihydroxyphenylacetate  (cytosol)

2. 3 4 dihydroxyphenylacetate 2 3 dioxygenase (DHPDO), EC 1.13.11.15
   O2 + 3-4-Dihydroxyphenylacetate → H+ + 2-Hydroxy-5-carboxymethylmuconate-Semialdehyde  (cytosol)

3. 5 carboxymethyl 2 hydroxymuconate delta isomerase (CMHMI), EC 5.3.3.10
   5-Carboxymethyl-2-hydroxymuconate → 5-Carboxy-2-oxohept-3-enedioate  (cytosol)
   Genes: SEED_fig_6666666_304718_peg_2713

4. 5 carboxy 2 oxohept 3 enedioate decarboxylation (OPTCCL)
   H+ + 5-Carboxy-2-oxohept-3-enedioate → CO2 + 2-Hydroxyhepta-2-4-dienedioate  (cytosol)
   Genes: SEED_fig_6666666_304718_peg_3030

Genes: SEED_fig_6666666_304718_peg_2713, SEED_fig_6666666_304718_peg_3030